Reactions with no subsystem in Bacteroides sp. CAG:462 & sp. Marseille-P3684 (metagenomic species pangenome msp_0256) (part 2 of 3)
Subsystem of Gut microbiome atlas model msp_0256, a genome-scale metabolic model of Bacteroides sp. CAG:462 & sp. Marseille-P3684 (metagenomic species pangenome msp_0256). It holds 524 reactions.

181. b-ketoacyl synthetase (Iso-C16:0) (rxn13671), EC 2.3.1.41
   10 NADPH + 15 H+ + 5 Malonyl-acyl-carrierprotein- + Iso-C6:0 ACP <-> 5 H2O + 10 NADP + 5 CO2 + 5 ACP + Iso-C16:0 ACP  (cytosol)

182. b-ketoacyl synthetase (Iso-C17:0) (rxn13672), EC 2.3.1.41
   10 NADPH + 15 H+ + 5 Malonyl-acyl-carrierprotein- + Iso-C7:0 ACP <-> 5 H2O + 10 NADP + 5 CO2 + 5 ACP + Iso-C17:0 ACP  (cytosol)

183. b-ketoacyl synthetase (C17:0) (rxn13673), EC 2.3.1.41
   12 NADPH + 18 H+ + 6 Malonyl-acyl-carrierprotein- + Fatty Acid (n-C5:0 ACP) <-> 6 H2O + 12 NADP + 6 CO2 + 6 ACP + heptadecanoyl-ACP (n-C17:0ACP)  (cytosol)

184. Lysophospholipase L1 (2-acylglycerophosphotidate, n-C18:1) (periplasm) (rxn08802), EC 3.1.1.5
   H2O + 1-octadec-11-enoyl-sn-glycerol 3-phosphate -> H+ + Glycerol-3-phosphate + octadecenoate  (cytosol)

185. glycerol-3-phosphate acyltransferase (C14:0) (rxn08547), EC 2.3.1.15
   Glycerol-3-phosphate + Myristoyl-ACP -> ACP + 1-tetradecanoyl-sn-glycerol 3-phosphate  (cytosol)

186. 1-tetradecanoyl-sn-glycerol 3-phosphate O-acyltransferase (n-C14:0) (rxn08084), EC 2.3.1.51
   Myristoyl-ACP + 1-tetradecanoyl-sn-glycerol 3-phosphate -> ACP + 1,2-ditetradecanoyl-sn-glycerol 3-phosphate  (cytosol)

187. Lysophospholipase L1 (2-acylglycerophosphotidate, n-C14:0) (periplasm) (rxn08797), EC 3.1.1.5
   H2O + 1-tetradecanoyl-sn-glycerol 3-phosphate -> H+ + Glycerol-3-phosphate + Myristic acid  (cytosol)

188. glycerol-3-phosphate acyltransferase (C16:0) (rxn08549), EC 2.3.1.15
   Glycerol-3-phosphate + Palmitoyl-ACP -> ACP + 1-hexadecanoyl-sn-glycerol 3-phosphate  (cytosol)

189. 1-hexadecanoyl-sn-glycerol 3-phosphate O-acyltransferase (n-C16:0) (rxn08086), EC 2.3.1.51
   Palmitoyl-ACP + 1-hexadecanoyl-sn-glycerol 3-phosphate -> ACP + 1,2-dihexadecanoyl-sn-glycerol 3-phosphate  (cytosol)

190. Lysophospholipase L1 (2-acylglycerophosphotidate, n-C16:0) (periplasm) (rxn08799), EC 3.1.1.5
   H2O + 1-hexadecanoyl-sn-glycerol 3-phosphate -> H+ + Glycerol-3-phosphate + Palmitate  (cytosol)

191. glycerol-3-phosphate acyltransferase (C16:1) (rxn08550), EC 2.3.1.15
   Glycerol-3-phosphate + Hexadecenoyl-ACP -> ACP + 1-hexadec-9-enoyl-sn-glycerol 3-phosphate  (cytosol)

192. 1-hexadec-7-enoyl-sn-glycerol 3-phosphate O-acyltransferase (n-C16:1) (rxn08087), EC 2.3.1.51
   Hexadecenoyl-ACP + 1-hexadec-9-enoyl-sn-glycerol 3-phosphate -> ACP + 1,2-dihexadec-9-enoyl-sn-glycerol 3-phosphate  (cytosol)

193. Lysophospholipase L1 (2-acylglycerophosphotidate, n-C16:1) (periplasm) (rxn08800), EC 3.1.1.5
   H2O + 1-hexadec-9-enoyl-sn-glycerol 3-phosphate -> H+ + Glycerol-3-phosphate + hexadecenoate  (cytosol)

194. glycerol-3-phosphate acyltransferase (C18:0) (rxn08551), EC 2.3.1.15
   Glycerol-3-phosphate + Octadecanoyl-ACP -> ACP + 1-octadecanoyl-sn-glycerol 3-phosphate  (cytosol)

195. 1-octadecanoyl-sn-glycerol 3-phosphate O-acyltransferase (n-C18:0) (rxn08088), EC 2.3.1.51
   Octadecanoyl-ACP + 1-octadecanoyl-sn-glycerol 3-phosphate -> ACP + 1,2-dioctadecanoyl-sn-glycerol 3-phosphate  (cytosol)

196. Lysophospholipase L1 (2-acylglycerophosphotidate, n-C18:0) (periplasm) (rxn08801), EC 3.1.1.5
   H2O + 1-octadecanoyl-sn-glycerol 3-phosphate -> H+ + Glycerol-3-phosphate + ocdca  (cytosol)

197. palmitoyl-glycerol-3-phosphate O-acyltransferase (rxn10202), EC 2.3.1.15
   Glycerol-3-phosphate + Palmitoyl-CoA -> CoA + 1-hexadecanoyl-sn-glycerol 3-phosphate  (cytosol)

198. palmitoyl-1-acylglycerol-3-phosphate O-acyltransferase (rxn10211), EC 2.3.1.51
   Palmitoyl-CoA + 1-hexadecanoyl-sn-glycerol 3-phosphate -> CoA + 1,2-dihexadecanoyl-sn-glycerol 3-phosphate  (cytosol)

199. myristoyl-glycerol-3-phosphate O-acyltransferase (rxn10203), EC 2.3.1.15
   Glycerol-3-phosphate + Myristoyl-CoA -> CoA + 1-tetradecanoyl-sn-glycerol 3-phosphate  (cytosol)

200. myristoyl-1-acylglycerol-3-phosphate O-acyltransferase (rxn10212), EC 2.3.1.51
   Myristoyl-CoA + 1-tetradecanoyl-sn-glycerol 3-phosphate -> CoA + 1,2-ditetradecanoyl-sn-glycerol 3-phosphate  (cytosol)

201. Lysophospholipase L1 (2-acylglycerophosphotidate, n-C14:1) (periplasm) (rxn08798), EC 3.1.1.5
   H2O + 1-tetradec-7-enoyl-sn-glycerol 3-phosphate -> H+ + Glycerol-3-phosphate + tetradecenoate  (cytosol)

202. fatty-acid-CoA ligase (tetradecenoate transport via vectoral Co-A coupling) (rxn08451), EC 6.2.1.3
   ATP + CoA + H+ + tetradecenoate -> PPi + AMP + Tetradecenoyl-CoA  (cytosol)

203. 1-tetradecanoyl-sn-glycerol 3-phosphate O-acyltransferase (n-C12:0) (rxn08083), EC 2.3.1.51
   Dodecanoyl-ACP + 1-dodecanoyl-sn-glycerol 3-phosphate -> ACP + 1,2-didodecanoyl-sn-glycerol 3-phosphate  (cytosol)

204. Lysophospholipase L1 (2-acylglycerophosphotidate, n-C12:0) (periplasm) (rxn08796), EC 3.1.1.5
   H2O + 1-dodecanoyl-sn-glycerol 3-phosphate -> H+ + Glycerol-3-phosphate + ddca  (cytosol)

205. fatty-acid-CoA ligase (dodecanoate transport via vectoral Co-A coupling) (rxn08449), EC 6.2.1.3
   ATP + CoA + H+ + ddca -> PPi + AMP + Lauroyl-CoA  (cytosol)

206. Glycerone phosphate phosphohydrolase (alkaline optimum) (rxn00743), EC 3.1.3.1
   H2O + Glycerone-phosphate -> Phosphate + H+ + Glycerone  (cytosol)

207. Dethiobiotin:sulfur sulfurtransferase (rxn00796), EC 2.8.1.6
   2 S + Dethiobiotin -> BIOT + H2S  (cytosol)

208. Biotin:apo-[acetyl-CoA:carbondioxide ligase (ADP-forming)] ligase (rxn06726), EC 6.3.4.15
   ATP + H+ + BIOT + Apo-[acetyl-CoA carboxylase] -> PPi + AMP + Holo-[acetyl-CoA carboxylase]  (cytosol)

209. sn-Glycero-3-phospho-1-inositol glycerophosphohydrolase (rxn00889), EC 3.1.4.44, 3.1.4.46
   H2O + sn-glycero-3-Phospho-1-inositol -> Glycerol-3-phosphate + L-Inositol  (cytosol)

210. Phenol sulfate sulfohydrolase (rxn00925), EC 3.1.6.1
   H2O + Arylsulfate -> Sulfate + H+ + Phenol  (cytosol)

211. Sulfate adenyltransferase (rxn09240), EC 2.7.7.4
   H2O + ATP + GTP + Sulfate -> Phosphate + PPi + GDP + APS  (cytosol)

212. S-(5-deoxy-D-ribos-5-yl)-L-homocysteine homocysteine-lyase (rxn00955), EC 4.4.1.21
   H2O + S-Ribosylhomocysteine -> D-Ribose + Homocysteine  (cytosol)

213. citrate hydro-lyase (rxn00973), EC 4.2.1.3
   Citrate <-> Isocitrate  (cytosol)

214. Cellobiose 2-epimerase (rxn01052), EC 5.1.3.11
   CELB <-> D-Glucosyl-D-mannose  (cytosol)

215. alpha-D-Glucosiduronate glucuronohydrolase (rxn01078), EC 3.2.1.139
   H2O + alpha-D-Glucuronoside -> Alcohol + Glucuronate  (cytosol)

216. Bilirubin beta-diglucuronide glucuronosohydrolase (rxn11641), EC 1.-.-.-, 3.2.1.31
   2 H2O + 6 H+ + Bilirubin-bisglucuronoside + Donor <-> 2 Glucuronate + D-Urobilinogen + Oxidized donor  (cytosol)

217. Lactose 6-phosphate galactohydrolase (rxn01228), EC 3.2.1.23
   H2O + Lactose-6-phosphate -> Phosphate + H+ + LACT  (cytosol)

218. Lactose galactohydrolase (rxn00816), EC 3.2.1.108, 3.2.1.23
   H2O + LACT -> D-Glucose + Galactose  (cytosol)

219. xylose isomerase (rxn00223), EC 5.3.1.5
   D-Glucose <-> D-Fructose  (cytosol)

220. ATP:D-fructose 6-phosphotransferase (rxn00547), EC 2.7.1.1, 2.7.1.4
   ATP + D-Fructose -> ADP + D-fructose-6-phosphate  (cytosol)

221. Amylomaltase (maltohexaose) (rxn08129), EC 2.4.1.25
   Maltose + Maltohexaose <-> D-Glucose + Maltoheptaose  (cytosol)

222. Glucokinase (rxn09502), EC 2.7.1.2
   ATP + D-Glucose -> ADP + beta-D-Glucose 6-phosphate  (cytosol)

223. beta-glucosidase (methyl-alpha-D-glucoside) (rxn09978), EC 3.2.1.21
   H2O + alpha-Methyl-D-glucoside <-> D-Glucose + Methanol  (cytosol)

224. beta-glucosidase (rxn09979), EC 3.2.1.21
   H2O + beta-Methylglucoside <-> D-Glucose + Methanol  (cytosol)

225. Protein-L-glutamate-O4-methyl-ester acylhydrolase (rxn06196), EC 3.1.1.61
   H2O + Protein glutamate methyl ester <-> H+ + Methanol + Protein glutamate  (cytosol)

226. S-Adenosyl-L-methionine:protein-L-glutamate O-methyltransferase (rxn06195), EC 2.1.1.80
   S-Adenosyl-L-methionine + Protein glutamate -> S-Adenosyl-homocysteine + Protein glutamate methyl ester  (cytosol)

227. precorrin-6Y C5,15-methyltransferase (decarboxylating) (rxn04051), EC 2.1.1.132
   2 S-Adenosyl-L-methionine + Cobalt-precorrin 6B <-> CO2 + 2 S-Adenosyl-homocysteine + H+ + Cobalt-precorrin 8  (cytosol)

228. uroporphyrinogen methyltransferase (rxn09557), EC 2.1.1.107
   2 S-Adenosyl-L-methionine + UroporphyrinogenIII <-> 2 S-Adenosyl-homocysteine + 4 H+ + Sirohydrochlorin  (cytosol)

229. sirohydrochlorin ferrochelatase (rxn12221)
   Fe2+ + Sirohydrochlorin <-> 2 H+ + Siroheme  (cytosol)

230. D-Galactose:oxygen 6-oxidoreductase (rxn00815), EC 1.1.3.9
   O2 + Galactose -> H2O2 + D-galacto-Hexodialdose  (cytosol)

231. aldose-1-epimerase (rxn08582), EC 5.1.3.3
   beta D-Galactose <-> Galactose  (cytosol)

232. N-Acyl-O-acetylneuraminate O-acetylesterase (rxn01321), EC 3.1.1.53
   H2O + N-Acetyl-O-acetylneuraminate -> Acetate + H+ + Neu5Ac  (cytosol)

233. Pyrimidine-5'-nucleotide phosphoribo(deoxyribo)hydrolase (rxn01562), EC 3.2.2.10
   H2O + Pyrimidine 5'-nucleotide -> 3 H+ + ribose-5-phosphate + Pyrimidine  (cytosol)

234. Pyrimidine-nucleoside:orthophosphate alpha-D-ribosyltransferase (rxn01650), EC 2.4.2.2
   Phosphate + N-D-Ribosylpyrimidine <-> Pyrimidine + Ribose 1-phosphate  (cytosol)

235. Purine nucleoside:orthophosphate ribosyltransferase (rxn01684), EC 2.4.2.1
   Phosphate + H+ + Nebularine <-> Purine + Ribose 1-phosphate  (cytosol)

236. Shikimate:NADP+ 5-oxidoreductase (rxn01741), EC 1.1.1.25
   NADPH + H+ + 5-Dehydroshikimate -> NADP + Shikimate  (cytosol)

237. 2-Acyl-sn-glycero-3-phosphocholine acylhydrolase (rxn01982), EC 3.1.1.5
   H2O + 3-Lysolecithin -> Carboxylic acid + H+ + Glycerophosphocholine  (cytosol)

238. D-O-Phosphoserine phosphohydrolase (rxn02046), EC 3.1.3.3
   H2O + D-O-Phosphoserine -> Phosphate + H+ + D-Serine  (cytosol)

239. dTDPglucose 4-epimerase (rxn02138), EC 5.1.3.2
   dTDPglucose <-> dTDP-galactose  (cytosol)

240. 2-Acetolactate methylmutase (rxn02187), EC 5.4.99.3, 1.1.1.86
   2-Oxo-3-hydroxyisovalerate -> ALCTT  (cytosol)

241. 3'-Ribonucleotide phosphohydrolase (rxn02195), EC 3.1.3.6
   H2O + 3'-Ribonucleotide -> Phosphate + H+ + Ribonucleoside  (cytosol)

242. Nucleoside-2',3'-cyclic-phosphate 3'-nucleotidohydrolase (rxn02454), EC 3.1.4.16
   H2O + 2',3'-Cyclic nucleotide -> Nucleoside 3'-phosphate  (cytosol)

243. Galactosylglycerol galactohydrolase (rxn02581), EC 3.2.1.23
   H2O + Galactosylglycerol -> Glycerol + Galactose  (cytosol)

244. (S,S)-Butane-2,3-diol:NAD+ oxidoreductase (rxn02632), EC 1.1.1.76
   NAD + (S,S)-2,3-Butanediol <-> NADH + H+ + (S)-Acetoin  (cytosol)

245. Digalactosylceramide galactohydrolase (rxn02822), EC 3.2.1.22
   H2O + Digalactosylceramide -> Galactose + Cerebroside  (cytosol)

246. L-Glutaminyl-peptide gamma-gluramyltransferase (cyclizing) (rxn02849), EC 2.3.2.5
   H+ + L-Glutaminyl-peptide -> NH3 + 5-Oxoprolyl-peptide  (cytosol)

247. N-Acetylmuramoyl-Ala amidohydrolase (rxn02875), EC 3.5.1.28
   H2O + N-Acetylmuramoyl-Ala <-> L-Alanine + N-Acetyl-D-muramoate  (cytosol)

248. N-Acetylmuramoyl-Ala amidohydrolase (rxn14346), EC 3.5.1.28
   H2O + N-Acetylmuramoyl-Ala <-> L-Alanine + N-Acetylmuramate  (cytosol)

249. O-Succinylbenzoyl-CoA 1,4-dihydroxy-2-naphthoate-lyase (rxn02898), EC 4.1.3.36
   Succinylbenzoyl-CoA -> CoA + 1-4-Dihydroxy-2-naphthoate  (cytosol)

250. Trihexosylceramide N-acetylhexosaminohydrolase (rxn02922), EC 3.2.1.52
   H2O + Globoside -> N-Acetyl-D-chondrosamine + Trihexosylceramide  (cytosol)

251. 3-Phospho-D-erythronate hydro-lyase (rxn02936), EC 4.2.1.11
   3-Phospho-D-erythronate <-> H2O + Phosphoenol-4-deoxy-3-tetrulosonate  (cytosol)

252. (S)-4-Amino-5-oxopentanoate:NADP+ 5-oxidoreductase (rxn02990), EC 1.2.1.41
   NADP + Phosphate + L-Glutamate1-semialdehyde <-> NADPH + L-Glutamyl 1-phosphate  (cytosol)

253. Glycoprotein-N-acetyl-D-glucosaminyl-phospho-D-mannose (rxn03036), EC 3.1.4.45
   H2O + Glycoprotein N-acetyl-D-glucosaminyl-phospho-D-mannose -> N-Acetyl-D-glucosamine + Glycoprotein phospho-D-mannose  (cytosol)

254. 1-(1-Alkenyl)-sn-glycero-3-phosphocholine acylhydrolase (rxn03102), EC 3.1.1.5
   H2O + 1-Alkenylglycerophosphocholine -> H+ + Glycerophosphocholine + Alkenate  (cytosol)

255. UDPgalactose:beta-D-galactosyl-1,4-N-acetyl-D-glucosamine (rxn03123), EC 2.4.1.87
   UDP-galactose + N-Acetyllactosamine <-> UDP + alpha-D-Galactosyl-1,3-beta-D-galactosyl-1,4-N-acetyl-D-glucosamine  (cytosol)

256. UDPgalactose:beta-D-galactosyl-beta-1,4-N-acetyl-D-glucosaminyl- (rxn03158), EC 2.4.1.87
   UDP-galactose + beta-D-Galactosyl-beta-1,4-N-acetyl-D-glucosaminylglycopeptide <-> UDP + alpha-D-Galactosyl-1,3-D-galactosylbeta-1,4-N-acetyglucosaminyl- glycopeptide  (cytosol)

257. ATP:L-methione S-adenosyltransferase (rxn03264), EC 2.5.1.6
   H2O + ATP + Selenomethionine <-> Phosphate + PPi + Se-Adenosylselenomethionine  (cytosol)

258. dTDP-6-deoxy-L-mannose:NADP+ 4-oxidoreductase (rxn03269), EC 1.1.1.133
   NADPH + H+ + GDP-4-oxo-L-rhamnose -> NADP + GDP-L-rhamnose  (cytosol)

259. rxn03282, EC 1.1.1.1
   NAD + 5beta-Cholestane-3alpha,7alpha,26-triol <-> NADH + H+ + 3alpha,7alpha-Dihydroxy-5beta-cholestan-26-al  (cytosol)

260. ATP:adenylylsulfate 3'-phosphotransferase (rxn03372), EC 2.7.1.25
   ATP + Adenylylselenate <-> ADP + H+ + 3'-Phosphoadenylylselenate  (cytosol)

261. Selenocystathionine Lysteine-lyase (deaminating) (rxn03374), EC 4.4.1.1
   H2O + Selenocystathionine <-> NH3 + 2-Oxobutyrate + Selenocysteine  (cytosol)

262. Se-Adenosylselenohomocysteine hydrolase (rxn03378), EC 3.3.1.1
   H2O + Se-Adenosylselenohomocysteine <-> Adenosine + Selenohomocysteine  (cytosol)

263. Bilirubin beta-diglucuronide glucuronosohydrolase (rxn03387), EC 3.2.1.31
   2 H2O + 4 H+ + Bilirubin-bisglucuronoside -> 2 Glucuronate + D-Urobilinogen  (cytosol)

264. Undecaprenyl-diphospho-N-acetylmuramoyl-(N-acetylglucosamine)- (rxn03409), EC 6.3.1.2
   ATP + NH3 + Undecaprenyl-diphospho-N-acetylmuramoyl--N-acetylglucosamine-L-ala-D-glu-meso-2-6-diaminopimeloyl-D-ala-D-ala -> ADP + Phosphate + H+ + Undecaprenyl-diphospho-N-acetylmuramoyl-(N-acetylglucosamine)-L-alanyl-D-glutaminyl-meso-2,6-diaminopimeloyl-D-alanyl-D-alanine  (cytosol)

265. Gal-beta1->3GalNAc-beta1->4Gal-beta1->4Glc-beta1->1'Cer (rxn03462), EC 3.2.1.23
   H2O + GA1 -> Galactose + GA2  (cytosol)

266. beta-D-Galactosyl-1,4-beta-D-glucosylceramide (rxn02495), EC 3.2.1.52
   H2O + GA2 -> N-Acetyl-D-chondrosamine + LacCer  (cytosol)

267. Acylneuraminyl hydrolase (rxn03465), EC 3.2.1.18
   H2O + GQ1 -> Neu5Ac + GT1b  (cytosol)

268. rxn03467, EC 3.2.1.18
   H2O + GT1b -> Neu5Ac + GD1b  (cytosol)

269. rxn03548, EC 1.1.1.1
   trans-3-Chloro-2-propene-1-ol -> 2 H+ + 3-Chloroallyl aldehyde  (cytosol)

270. rxn03549, EC 1.1.1.1
   cis-3-Chloro-2-propene-1-ol -> 2 H+ + 3-Chloroallyl aldehyde  (cytosol)

271. trans-hexaprenyltranstransferase (rxn03891), EC 2.5.1.30
   Isopentenyldiphosphate + all-trans-Hexaprenyl diphosphate -> PPi + all-trans-Heptaprenyl diphosphate  (cytosol)

272. rxn12008, EC 2.5.1.-
   Isopentenyldiphosphate + all-trans-Heptaprenyl diphosphate -> PPi + Farnesylfarnesylgeraniol  (cytosol)

273. (E)-octaprenyl-diphosphate:isopentenyl-diphosphate (rxn05028), EC 2.5.1.11
   Isopentenyldiphosphate + Farnesylfarnesylgeraniol -> PPi + Solanesyl diphosphate  (cytosol)

274. (E)-nonaprenyl-diphosphate:isopentenyl-diphosphatenonaprenyltranstransferase (rxn14012), EC 2.5.1.-
   Isopentenyldiphosphate + Solanesyl diphosphate -> PPi + all trans Decaprenyl diphosphate  (cytosol)

275. di-trans,poly-cis-decaprenyl-diphosphate:isopentenyl-diphosphate (rxn05030), EC 2.5.1.31
   Isopentenyldiphosphate + all trans Decaprenyl diphosphate -> PPi + Bactoprenyl diphosphate  (cytosol)

276. murein polymerizing transglycosylase 2 (three linked units) (rxn08958)
   Undecaprenyl-diphospho-N-acetylmuramoyl--N-acetylglucosamine-L-ala-D-glu-meso-2-6-diaminopimeloyl-D-ala-D-ala + two linked disacharide pentapeptide murein units (uncrosslinked, middle of chain) <-> Bactoprenyl diphosphate + three linked disacharide pentapeptide murein units (uncrosslinked, middle of chain)  (cytosol)

277. murein crosslinking transpeptidase 1A:(A2pm->D-ala) (periplasm) (rxn08889)
   three linked disacharide pentapeptide murein units (uncrosslinked, middle of chain) <-> 2 D-Alanine + three disacharide linked murein units (pentapeptide crosslinked tetrapeptide (A2pm->D-ala) tetrapeptide corsslinked tetrapeptide (A2pm->D-ala)) (middle of chain)  (cytosol)

278. murein D,D-carboxypeptidase (murein5px4p) (periplasm) (rxn08890), EC 3.4.16.4
   H2O + two disacharide linked murein units, pentapeptide crosslinked tetrapeptide (A2pm->D-ala) (middle of chain) <-> D-Alanine + two disacharide linked murein units, tetrapeptide corsslinked tetrapeptide (A2pm->D-ala) (middle of chain)  (cytosol)

279. murein D,D-carboxypeptidase (murein5px4px4p) (periplasm) (rxn08891), EC 3.4.16.4
   H2O + three disacharide linked murein units (pentapeptide crosslinked tetrapeptide (A2pm->D-ala) tetrapeptide corsslinked tetrapeptide (A2pm->D-ala)) (middle of chain) <-> D-Alanine + three disacharide linked murein units (tetrapeptide crosslinked tetrapeptide (A2pm->D-ala) & tetrapeptide corsslinked tetrapeptide (A2pm->D-ala)) (middle of chain)  (cytosol)

280. murein D,D-carboxypeptidase (murein5p5p) (periplasm) (rxn08892), EC 3.4.16.4
   H2O + two linked disacharide pentapeptide murein units (uncrosslinked, middle of chain) <-> D-Alanine + two linked disacharide pentapeptide and tetrapeptide murein units (uncrosslinked, middle of chain)  (cytosol)

281. murein D,D-carboxypeptidase (murein5p4p) (periplasm) (rxn08893), EC 3.4.16.4
   H2O + two linked disacharide pentapeptide and tetrapeptide murein units (uncrosslinked, middle of chain) <-> D-Alanine + two linked disacharide tetrapeptide murein units (uncrosslinked, middle of chain)  (cytosol)

282. murein D,D-carboxypeptidase (murein5p3p) (periplasm) (rxn08894), EC 3.4.16.4
   H2O + two linked disacharide pentapeptide and tripeptide murein units (uncrosslinked, middle of chain) <-> D-Alanine + two linked disacharide tetrapeptide and tripeptide murein units (uncrosslinked, middle of chain)  (cytosol)

283. murein L,D-carboxypeptidase (murein4p4p) (periplasm) (rxn08927), EC 3.4.17.13
   H2O + two linked disacharide tetrapeptide murein units (uncrosslinked, middle of chain) <-> D-Alanine + two linked disacharide tetrapeptide and tripeptide murein units (uncrosslinked, middle of chain)  (cytosol)

284. murein L,D-carboxypeptidase (murein4p3p) (periplasm) (rxn08929), EC 3.4.17.13
   H2O + two linked disacharide tetrapeptide and tripeptide murein units (uncrosslinked, middle of chain) <-> D-Alanine + two linked disacharide tripeptide murein units (uncrosslinked, middle of chain)  (cytosol)

285. murein D,D-endopeptidase (murein5px4p) (periplasm) (rxn08897)
   H2O + two disacharide linked murein units, pentapeptide crosslinked tetrapeptide (A2pm->D-ala) (middle of chain) <-> two linked disacharide pentapeptide and tetrapeptide murein units (uncrosslinked, middle of chain)  (cytosol)

286. reduced-riboflavin:NADP+ oxidoreductase (rxn03976), EC 1.5.1.30
   NADPH + H+ + Riboflavin -> NADP + Reduced riboflavin  (cytosol)

287. nitric oxide, NAD(P)H2:oxygen oxidoreductase (rxn03990), EC 1.14.12.17
   NADH + 2 O2 + 2 NO -> NAD + H+ + 2 Nitrate  (cytosol)

288. nitric oxide, NADPH2:oxygen oxidoreductase (rxn03991), EC 1.14.12.17
   NADPH + 2 O2 + 2 NO -> NADP + H+ + 2 Nitrate  (cytosol)

289. L-serine:NADP+ 3-oxidoreductase (rxn04137), EC 1.1.1.276
   NADPH + H+ + 2-Aminomalonate semialdehyde -> NADP + L-Serine  (cytosol)

290. 2,3-Dihydroxybenzoate:L-serine ligase (rxn01097), EC 6.3.2.14
   ATP + L-Serine + 2,3-Dihydroxybenzoate -> ADP + Phosphate + H+ + 2,3-Dihydroxy-N-benzoyl-L-serine  (cytosol)

291. 2,3-Dihydroxybenzoate:L-serine ligase (rxn01098), EC 6.3.2.14
   ATP + L-Serine + 2,3-Dihydroxybenzoate -> PPi + AMP + 2,3-Dihydroxy-N-benzoyl-L-serine  (cytosol)

292. Phosphatidylserine syntase (Ecoli) (rxn10111), EC 2.7.8.8
   L-Serine + CDP-diacylglycerol -> CMP + phosphatidylserine (Ecoli)  (cytosol)

293. Phosphatidylserine decarboxylase (Ecoli) (rxn10110), EC 4.1.1.65
   H+ + phosphatidylserine (Ecoli) -> CO2 + Phosphatidylethanolamine (Ecoli)  (cytosol)

294. rxn04286
   dTDP-4-oxo-6-deoxy-D-glucose <-> dTDP-3-oxo-6-deoxy-D-glucose  (cytosol)

295. rxn04866, EC 1.1.1.271
   NADPH + H+ + GDP-4-keto-6-L-deoxygalactose -> NADP + GDP-L-fucose  (cytosol)

296. GDP-L-fucose:beta-D-galactosyl-R 2-fucosyltransferase (rxn06581), EC 2.4.1.69
   GDP-L-fucose + beta-D-Galactosyl-R <-> GDP + alpha-L-Fucosyl-1,2-beta-D-galactosyl-R  (cytosol)

297. CoA:NADP+ oxidoreductase (rxn04960), EC 1.8.1.14
   NADPH + H+ + CoA-disulfide -> NADP + 2 CoA  (cytosol)

298. 5'-ribonucleotide phosphohydrolase (rxn05050), EC 3.1.3.5
   H2O + 5'-Ribonucleotide -> Phosphate + H+ + Ribonucleoside  (cytosol)

299. rxn05778, EC 1.4.1.1, 1.4.1.2, 1.4.1.3, 1.4.1.4, 1.4.1.5, 1.4.1.7, 1.4.1.8, 1.4.1.9, 1.4.1.10, 1.4.1.12, 1.4.1.15, 1.4.1.19, 1.4.1.20
   NADH + NH3 + 2-Oxo acid -> H2O + NAD + alpha-Amino acid  (cytosol)

300. rxn05779, EC 1.4.1.1, 1.4.1.2, 1.4.1.3, 1.4.1.4, 1.4.1.5, 1.4.1.7, 1.4.1.8, 1.4.1.9, 1.4.1.10, 1.4.1.12, 1.4.1.15, 1.4.1.19, 1.4.1.20
   NADPH + NH3 + 2-Oxo acid -> H2O + NADP + alpha-Amino acid  (cytosol)

301. 3-Acylpyruvate acylhydrolase (rxn05856), EC 3.7.1.5
   H2O + 3-Acylpyruvate -> Pyruvate + Carboxylic acid + H+  (cytosol)

302. Secondary_alcohol:NAD+ oxidoreductase (rxn05872), EC 1.1.1.1
   NADH + H+ + Ketone -> NAD + Secondary alcohol  (cytosol)

303. Orthophosphoric-monoester phosphohydrolase (alkaline optimum) (rxn05874), EC 3.1.3.1, 3.1.3.2
   H2O + Phosphate monoester -> Phosphate + Alcohol + H+  (cytosol)

304. Carboxylic-ester hydrolase (rxn05878), EC 3.1.1.1
   H2O + Carboxylic ester -> Carboxylic acid + Alcohol + H+  (cytosol)

305. Dethiobiotin:sulfur sulfurtransferase (rxn05927), EC 2.8.1.6
   2 S-Adenosyl-L-methionine + S + Dethiobiotin -> 2 L-Methionine + BIOT + 2 5'-Deoxyadenosine  (cytosol)

306. L-Histidinal:NAD+ oxidoreductase (rxn05934), EC 1.1.1.23
   2 NADH + H+ + L-Histidine -> H2O + 2 NAD + L-Histidinal  (cytosol)

307. 2-Lysophosphatidylcholine acylhydrolase (rxn05962), EC 3.1.1.5
   2 H2O + Lecithin -> 2 Carboxylic acid + 2 H+ + Glycerophosphocholine  (cytosol)

308. triacylglycerol acylhydrolase (rxn05990), EC 3.1.1.3, 3.1.1.34, 3.1.1.79
   H2O + Triglyceride -> Carboxylic acid + H+ + 1,2-Diacyl-sn-glycerol  (cytosol)

309. 1,2-Diacyl-sn-glycerol acylhydrolase (rxn06218), EC 3.1.1.3
   H2O + 1,2-Diacyl-sn-glycerol -> Carboxylic acid + H+ + 2-Glyceride  (cytosol)

310. 1-Phosphatidyl-D-myo-inositol inositolphosphohydrolase (rxn06368), EC 4.6.1.13
   1-Phosphatidyl-myo-inositol <-> D-myo-Inositol 1,2-cyclic phosphate + 1,2-Diacyl-sn-glycerol  (cytosol)

311. acyl-[acyl-carrier-protein]:NAD+ oxidoreductase (rxn05994), EC 1.3.1.9
   NADH + H+ + trans-2,3-Dehydroacyl-[acyl-carrier protein] -> NAD + Acyl-[acyl-carrier protein]  (cytosol)

312. Acyl-[acyl-carrier protein]:NADP+ oxidoreductase (A-specific) (rxn05995), EC 1.3.1.10, 1.3.1.39
   NADPH + H+ + trans-2,3-Dehydroacyl-[acyl-carrier protein] -> NADP + Acyl-[acyl-carrier protein]  (cytosol)

313. NADH:ubiquinone oxidoreductase (rxn06108), EC 1.6.5.3
   NADH + H+ + Q -> NAD + QH2  (cytosol)

314. ATP:protein-L-histidine N(pi)-phosphotransferase (rxn06197), EC 2.7.13.1
   ADP + H+ + Protein N-pros-phosphohistidine -> ATP + Protein histidine  (cytosol)

315. ATP:N-acyl-D-mannosamine 6-phosphotransferase (rxn06206), EC 2.7.1.60
   ATP + N-Acyl-D-mannosamine -> ADP + N-Acyl-D-mannosamine 6-phosphate  (cytosol)

316. UDPgalactose:beta-D-galactosyl-1,4-N-acetyl-D-glucosaminide (rxn06244), EC 2.4.1.87
   UDP-galactose + beta-D-Galactosyl-1,4-N-acetyl-D-glucosaminyl-R <-> UDP + alpha-D-Galactosyl-1,3-beta-D-galactosyl-1,4-N-acetyl-D- glucosaminyl-R  (cytosol)

317. rxn06285, EC 2.1.1.72
   S-Adenosyl-L-methionine + DNA adenine -> S-Adenosyl-homocysteine + H+ + DNA 6-methylaminopurine  (cytosol)

318. tRNA-uridine uracilmutase (rxn06298), EC 5.4.99.12
   tRNA uridine -> tRNA pseudouridine  (cytosol)

319. alpha-L-fucoside fucohydrolase (rxn06328), EC 3.2.1.51
   H2O + alpha-L-Fucoside -> Alcohol + L-Fucose  (cytosol)

320. (3R)-3-Hydroxyacyl-CoA hydro-lyase (rxn06347), EC 4.2.1.17
   (R)-3-Hydroxyacyl-CoA <-> H2O + cis-2,3-Dehydroacyl-CoA  (cytosol)

321. ADP-D-ribosyl-[dinitrogen reductase] ADPribosylhydrolase (rxn06381), EC 3.2.2.24
   H2O + ADP-D-ribosyl-[dinitrogen reductase] <-> ADP-D-ribose + [Dinitrogen reductase]  (cytosol)

322. rxn06394, EC 3.2.1.18
   H2O + GM3 -> Neu5Ac + LacCer  (cytosol)

323. tRNA-guanine:queuine tRNA-ribosyltransferase (rxn06485), EC 2.4.2.29
   Base Q + tRNA guanine -> H+ + Guanine + tRNA queuine  (cytosol)

324. Monoamide of a dicarboxylic acid amidohydrolase (rxn06489), EC 3.5.1.3
   H2O + Monoamide of a dicarboxylic acid -> NH3 + Dicarboxylate  (cytosol)

325. (S)-2-haloacid halidohydrolase (rxn06500), EC 3.8.1.2, 3.8.1.10
   H2O + (S)-2-Haloacid <-> 2 H+ + Halide + (R)-2-Hydroxyacid  (cytosol)

326. Monocarboxylic acid amide amidohydrolase (rxn06522), EC 3.5.1.4
   H2O + Monocarboxylic acid amide -> NH3 + Carboxylic acid  (cytosol)

327. NADH:protein-disulfide oxidoreductase (rxn06525), EC 1.8.1.8
   NAD + Protein dithiol -> NADH + H+ + Protein disulfide  (cytosol)

328. NADPH:protein-disulfide oxidoreductase (rxn06526), EC 1.8.1.8
   NADP + Protein dithiol <-> NADPH + H+ + Protein disulfide  (cytosol)

329. UDPglucose:poly(glycerol-phosphate) alpha-D-glucosyltransferase (rxn06565), EC 2.4.1.52
   UDP-glucose + (Glycerophosphate)n <-> UDP + alpha-D-Glucosylpoly(glycerol phosphate)  (cytosol)

330. S-(2-Hydroxyacyl)glutathione hydrolase (rxn06584), EC 3.1.2.6
   H2O + S-(2-Hydroxyacyl)glutathione -> GSH + 2-Hydroxy carboxylate  (cytosol)

331. arsenate reductase (rxn08171), EC 1.20.4.1
   2 GSH + 2 H+ + Arsenate <-> H2O + Oxidized glutathione + Arsenite  (cytosol)

332. Aminoacyl-tRNA aminoacylhydrolase (rxn06624), EC 3.1.1.29
   H2O + N-Substituted aminoacyl-tRNA -> H+ + tRNA + N-Substituted amino acid  (cytosol)

333. Digalactosyl-diacylglycerol galactohydrolase (rxn06701), EC 3.2.1.22
   H2O + DGDG -> Galactose + MGDG  (cytosol)

334. UDP-N-acetyl-D-galactosamine:D-glucuronyl-N-acetyl-1,3-beta-D- (rxn06741), EC 2.4.1.175
   UDP-N-acetyl-D-galactosamine + D-Glucuronyl-N-acetyl-1,3-beta-D-galactosaminylproteoglycan <-> UDP + N-Acetyl-beta-D-galactosaminyl-1,4-beta-D-glucuronyl-N-acetyl-1,3- beta-D-galactosaminylproteoglycan  (cytosol)

335. rxn06760, EC 3.2.1.18
   H2O + GD1a -> Neu5Ac + GM1  (cytosol)

336. D-Galactosyl-N-acetyl-D-galactosaminyl-(N-acetylneuraminyl)-D- (rxn06751), EC 3.2.1.23
   H2O + GM1 -> Galactose + GM2  (cytosol)

337. rxn06752, EC 3.2.1.18
   H2O + GM2 -> Neu5Ac + GA2  (cytosol)

338. Cyanoglycoside glucohydrolase (rxn06823), EC 3.2.1.21
   H2O + Cyanoglycoside -> D-Glucose + Cyanohydrin  (cytosol)

339. rxn06889, EC 1.1.1.1
   cis-3-Chloro-2-propene-1-ol -> 2 H+ + cis-3-Chloroallyl aldehyde  (cytosol)

340. Formyl-L-methionyl peptide amidohydrolase (rxn06947), EC 3.5.1.88
   H2O + Formyl-L-methionyl peptide <-> Formate + H+ + Methionyl peptide  (cytosol)

341. rubredoxin:superoxide oxidoreductase (rxn06958), EC 1.15.1.2
   2 H+ + O2- + Reduced rubredoxin <-> H2O2 + Oxidized rubredoxin  (cytosol)

342. rxn07056, EC 3.5.1.1, 3.5.1.2, 3.5.1.3, 3.5.1.4, 3.5.1.5, 3.5.1.6, 3.5.1.12, 3.5.1.19, 3.5.1.20, 3.5.1.29, 3.5.1.30, 3.5.1.35, 3.5.1.38, 3.5.1.42, 3.5.1.43, 3.5.1.44
   H2O + Amide -> NH3 + Carboxylic acid  (cytosol)

343. rxn07059, EC 3.5.3.5, 3.5.3.6, 3.5.3.9, 3.5.3.12, 3.5.3.13
   NH3 + Amide -> H2O + H+ + Amidines  (cytosol)

344. alpha-D-glucuronate:N-acetyl-beta-D-galactosaminyl-(1->4)-beta-D- (rxn07241), EC 2.4.1.226
   UDPglucuronate + N-Acetyl-beta-D-galactosaminyl-(1->4)-beta-D- glucuronosylproteoglycan <-> UDP + beta-D-Glucuronosyl-(1->3)-N-acetyl-beta-D-galactosaminyl-(1->4)- beta-D-glucuronosylproteoglycan  (cytosol)

345. 3-oxoacyl-[acyl-carrier-protein] reductase (n-C4:0) (rxn07994), EC 1.1.1.100
   NADPH + H+ + Acetoacetyl-ACP -> NADP + (R)-3-Hydroxyacyl-[acyl-carrier protein]  (cytosol)

346. 3-oxoacyl-[acyl-carrier-protein] synthase (n-C12:1) (rxn07997), EC 2.3.1.41
   H+ + Malonyl-acyl-carrierprotein- + cis-dec-3-enoyl-[acyl-carrier protein] -> CO2 + ACP + 3-oxo-cis-dodec-5-enoyl-[acyl-carrier protein]  (cytosol)

347. 3-oxoacyl-[acyl-carrier-protein] reductase (n-C12:1) (rxn07987), EC 1.1.1.100
   NADPH + H+ + 3-oxo-cis-dodec-5-enoyl-[acyl-carrier protein] -> NADP + (R)-3-hydroxy-cis-dodec-5-enoyl-[acyl-carrier protein]  (cytosol)

348. 3-oxoacyl-[acyl-carrier-protein] synthase (n-C18:0) (rxn08001), EC 2.3.1.41
   H+ + Malonyl-acyl-carrierprotein- + Palmitoyl-ACP -> CO2 + ACP + 3-Oxooctadecanoyl-[acyl-carrier protein]  (cytosol)

349. 3-oxoacyl-[acyl-carrier-protein] reductase (n-C18:0) (rxn07992), EC 1.1.1.100
   NADPH + H+ + 3-Oxooctadecanoyl-[acyl-carrier protein] -> NADP + R-3-Hydroxyoctadecanoyl-acyl-carrierprotein-  (cytosol)

350. Biotin synthase (rxn08180), EC 2.8.1.6
   S-Adenosyl-L-methionine + S + Dethiobiotin -> L-Methionine + H+ + BIOT + 5'-Deoxyadenosine  (cytosol)

351. diacylglycerol kinase (n-C12:0) (rxn08294), EC 2.7.1.107
   ATP + 1,2-Diacyl-sn-glycerol didodecanoyl -> ADP + 1,2-didodecanoyl-sn-glycerol 3-phosphate  (cytosol)

352. diacylglycerol kinase (n-C14:0) (rxn08295), EC 2.7.1.107
   ATP + 1,2-Diacyl-sn-glycerol ditetradecanoyl -> ADP + 1,2-ditetradecanoyl-sn-glycerol 3-phosphate  (cytosol)

353. diacylglycerol kinase (n-C14:1) (rxn08296), EC 2.7.1.107
   ATP + 1,2-Diacyl-sn-glycerol ditetradec-7-enoyl -> ADP + 1,2-ditetradec-7-enoyl-sn-glycerol 3-phosphate  (cytosol)

354. diacylglycerol kinase (n-C16:0) (rxn08297), EC 2.7.1.107
   ATP + 1,2-Diacyl-sn-glycerol dihexadecanoyl -> ADP + 1,2-dihexadecanoyl-sn-glycerol 3-phosphate  (cytosol)

355. diacylglycerol kinase (n-C16:1) (rxn08298), EC 2.7.1.107
   ATP + 1,2-Diacyl-sn-glycerol dihexadec-9-enoyl -> ADP + 1,2-dihexadec-9-enoyl-sn-glycerol 3-phosphate  (cytosol)

356. diacylglycerol kinase (n-C18:0) (rxn08299), EC 2.7.1.107
   ATP + 1,2-Diacyl-sn-glycerol dioctadecanoyl -> ADP + 1,2-dioctadecanoyl-sn-glycerol 3-phosphate  (cytosol)

357. diacylglycerol kinase (n-C18:1) (rxn08300), EC 2.7.1.107
   ATP + 1,2-Diacyl-sn-glycerol dioctadec-11-enoyl -> ADP + 1,2-dioctadec-11-enoyl-sn-glycerol 3-phosphate  (cytosol)

358. enoyl-[acyl-carrier-protein] reductase (NADH) (n-C12:1) (rxn08386), EC 1.3.1.9
   NADH + H+ + trans-3-cis-5-dodecenoyl-[acyl-carrier protein] -> NAD + cis-dodec-5-enoyl-[acyl-carrier protein]  (cytosol)

359. 3-oxoacyl-[acyl-carrier-protein] synthase (n-C14:1) (rxn07998), EC 2.3.1.41
   H+ + Malonyl-acyl-carrierprotein- + cis-dodec-5-enoyl-[acyl-carrier protein] -> CO2 + ACP + 3-oxo-cis-myristol-7-eoyl-[acyl-carrier protein]  (cytosol)

360. 3-oxoacyl-[acyl-carrier-protein] reductase (n-C14:1) (rxn07989), EC 1.1.1.100
   NADPH + H+ + 3-oxo-cis-myristol-7-eoyl-[acyl-carrier protein] -> NADP + (R)-3-hydroxy-cis-myristol-7-eoyl-[acyl-carrier protein]  (cytosol)

361. enoyl-[acyl-carrier-protein] reductase (NADPH) (n-C12:1) (rxn08387), EC 1.3.1.10
   NADPH + H+ + trans-3-cis-5-dodecenoyl-[acyl-carrier protein] -> NADP + cis-dodec-5-enoyl-[acyl-carrier protein]  (cytosol)

362. enoyl-[acyl-carrier-protein] reductase (NADH) (n-C14:1) (rxn08390), EC 1.3.1.9
   NADH + H+ + trans-3-cis-7-myristoleoyl-[acyl-carrier protein] -> NAD + Tetradecenoyl-ACP  (cytosol)

363. 3-oxoacyl-[acyl-carrier-protein] synthase (n-C16:1) (rxn08000), EC 2.3.1.41
   H+ + Malonyl-acyl-carrierprotein- + Tetradecenoyl-ACP -> CO2 + ACP + 3-oxo-cis-palm-9-eoyl-[acyl-carrier protein]  (cytosol)